# Microbial metabolism in diverse environments - Amycolatopsis roodepoortensis (part 1 of 3)
KEGG pathway aroo01120
Organism: Amycolatopsis roodepoortensis (Prokaryotes > Bacteria > Actinomycetota > Amycolatopsis)
The steps and any description are KEGG's general ones. This genome's genes are matched to them by orthology.
Class: Pathway map

Pentose phosphate pathway (Pentose phosphate cycle) (module M00004, complete in this genome):
1) beta-D-Glucose 6-phosphate <=> D-Glucono-1,5-lactone 6-phosphate. beta-D-Glucose 6-phosphate + NADP+ <=> D-Glucono-1,5-lactone 6-phosphate + NADPH + H+ (R02736, EC 1.1.1.363, 1.1.1.49). Catalysed by glucose-6-phosphate 1-dehydrogenase: zwf (NQK81_08115). Alternatively: beta-D-Glucose 6-phosphate + NAD+ <=> D-Glucono-1,5-lactone 6-phosphate + NADH + H+ (R10907, EC 1.1.1.363). Catalysed by glucose-6-phosphate 1-dehydrogenase: zwf.
2) D-Glucono-1,5-lactone 6-phosphate <=> 6-Phospho-D-gluconate. D-Glucono-1,5-lactone 6-phosphate + H2O <=> 6-Phospho-D-gluconate (R02035, EC 3.1.1.31). Catalysed by 6-phosphogluconolactonase: pgl (NQK81_08125); 6-phosphogluconolactonase: NQK81_04265, NQK81_41445.
3) 6-Phospho-D-gluconate <=> D-Ribulose 5-phosphate. 6-Phospho-D-gluconate + NADP+ <=> D-Ribulose 5-phosphate + CO2 + NADPH + H+ (R01528, EC 1.1.1.44). Catalysed by 6-phosphogluconate dehydrogenase: gndA (NQK81_20775), gnd (NQK81_25640). Alternatively: 6-Phospho-D-gluconate + NAD+ <=> D-Ribulose 5-phosphate + CO2 + NADH + H+ (R10221, EC 1.1.1.343). Catalysed by 6-phosphogluconate dehydrogenase: gndA, gnd.
4) D-Ribulose 5-phosphate <=> D-Xylulose 5-phosphate (R01529, EC 5.1.3.1). Catalysed by ribulose-phosphate 3-epimerase: rpe (NQK81_08315).
5) From the product of step 3: D-Ribulose 5-phosphate <=> D-Ribose 5-phosphate. D-Ribose 5-phosphate <=> D-Ribulose 5-phosphate (R01056, EC 5.3.1.6). Catalysed by ribose 5-phosphate isomerase B: NQK81_13035, NQK81_22465, NQK81_33745.
6) D-Ribose 5-phosphate + D-Xylulose 5-phosphate <=> Sedoheptulose 7-phosphate + D-Glyceraldehyde 3-phosphate. Sedoheptulose 7-phosphate + D-Glyceraldehyde 3-phosphate <=> D-Ribose 5-phosphate + D-Xylulose 5-phosphate (R01641, EC 2.2.1.1). Catalysed by transketolase: tkt (NQK81_08100), NQK81_38420.
7) Sedoheptulose 7-phosphate + D-Glyceraldehyde 3-phosphate <=> D-Erythrose 4-phosphate + D-Fructose 6-phosphate (R08575, EC 2.2.1.2). Catalysed by transaldolase: tal (NQK81_08105).
8) D-Erythrose 4-phosphate + D-Xylulose 5-phosphate <=> D-Fructose 6-phosphate + D-Glyceraldehyde 3-phosphate. D-Fructose 6-phosphate + D-Glyceraldehyde 3-phosphate <=> D-Erythrose 4-phosphate + D-Xylulose 5-phosphate (R01067, EC 2.2.1.1). Catalysed by transketolase: tkt, NQK81_38420.
9) D-Fructose 6-phosphate <=> alpha-D-Glucose 6-phosphate. alpha-D-Glucose 6-phosphate <=> D-Fructose 6-phosphate (R13199, EC 5.3.1.9). Catalysed by glucose-6-phosphate isomerase: NQK81_08110.
10) alpha-D-Glucose 6-phosphate <=> beta-D-Glucose 6-phosphate (R02739, EC 5.3.1.9). Catalysed by glucose-6-phosphate isomerase: NQK81_08110.

Ectoine biosynthesis, aspartate => ectoine (module M00033, complete in this genome):
1) L-Aspartate <=> 4-Phospho-L-aspartate. ATP + L-Aspartate <=> ADP + 4-Phospho-L-aspartate (R00480, EC 2.7.2.4). Catalysed by aspartate kinase: NQK81_23315.
2) 4-Phospho-L-aspartate <=> L-Aspartate 4-semialdehyde. L-Aspartate 4-semialdehyde + Orthophosphate + NADP+ <=> 4-Phospho-L-aspartate + NADPH + H+ (R02291, EC 1.2.1.11). Catalysed by aspartate-semialdehyde dehydrogenase: NQK81_23310.
3) L-Aspartate 4-semialdehyde <=> L-2,4-Diaminobutanoate. L-Glutamate + L-Aspartate 4-semialdehyde <=> 2-Oxoglutarate + L-2,4-Diaminobutanoate (R06977, EC 2.6.1.76). Catalysed by diaminobutyrate-2-oxoglutarate transaminase: ectB (NQK81_28680).
4) L-2,4-Diaminobutanoate <=> N(gamma)-Acetyldiaminobutyrate. L-2,4-Diaminobutanoate + Acetyl-CoA <=> N(gamma)-Acetyldiaminobutyrate + CoA (R06978, EC 2.3.1.178). Catalysed by L-2,4-diaminobutyric acid acetyltransferase: ectA (NQK81_28675).
5) N(gamma)-Acetyldiaminobutyrate <=> Ectoine. N(gamma)-Acetyldiaminobutyrate <=> H2O + Ectoine (R06979, EC 4.2.1.108). Catalysed by L-ectoine synthase: NQK81_28685.

Entner-Doudoroff pathway, glucose-6P => glyceraldehyde-3P + pyruvate (module M00008, complete in this genome):
1) beta-D-Glucose 6-phosphate <=> D-Glucono-1,5-lactone 6-phosphate. Reaction R02736 (zwf), as in step 1 of module M00004.
2) D-Glucono-1,5-lactone 6-phosphate <=> 6-Phospho-D-gluconate. Reaction R02035 (pgl, NQK81_04265, NQK81_41445), as in step 2 of module M00004.
3) 6-Phospho-D-gluconate <=> 2-Dehydro-3-deoxy-6-phospho-D-gluconate. 6-Phospho-D-gluconate <=> 2-Dehydro-3-deoxy-6-phospho-D-gluconate + H2O (R02036, EC 4.2.1.12). Catalysed by phosphogluconate dehydratase: edd (NQK81_10665).
4) 2-Dehydro-3-deoxy-6-phospho-D-gluconate <=> D-Glyceraldehyde 3-phosphate + Pyruvate (R05605, EC 4.1.2.14). Catalysed by 2-dehydro-3-deoxyphosphogluconate aldolase / (4S)-4-hydroxy-2-oxoglutarate aldolase: eda (NQK81_10670), NQK81_33315.

Assimilatory sulfate reduction, sulfate => H2S (module M00176, complete in this genome):
1) Sulfate <=> Adenylyl sulfate. ATP + Sulfate <=> Diphosphate + Adenylyl sulfate (R00529, EC 2.7.7.4). Catalysed by bifunctional enzyme CysN/CysC: cysC (NQK81_07950); sulfate adenylyltransferase subunit 1: NQK81_12335; sulfate adenylyltransferase subunit 2: cysD (NQK81_07945), NQK81_12330.
2) Adenylyl sulfate <=> 3'-Phosphoadenylyl sulfate. ATP + Adenylyl sulfate <=> ADP + 3'-Phosphoadenylyl sulfate (R00509, EC 2.7.1.25). Catalysed by bifunctional enzyme CysN/CysC: cysC.
3) 3'-Phosphoadenylyl sulfate <=> Sulfite. Thioredoxin + 3'-Phosphoadenylyl sulfate <=> Thioredoxin disulfide + Sulfite + Adenosine 3',5'-bisphosphate (R02021, EC 1.8.4.8). Catalysed by phosphoadenosine phosphosulfate reductase: NQK81_12325.
4) Sulfite <=> Hydrogen sulfide. Hydrogen sulfide + 6 Oxidized ferredoxin + 3 H2O <=> Sulfite + 6 Reduced ferredoxin + 6 H+ (R00859, EC 1.8.7.1). Catalysed by sulfite reductase (ferredoxin): NQK81_12315.

Reductive pentose phosphate cycle (Calvin cycle) (module M00165, partly present):
1) CO2 + D-Ribulose 1,5-bisphosphate <=> 3-Phospho-D-glycerate. Reaction R00024. No gene is listed for this step.
2) 3-Phospho-D-glycerate <=> 3-Phospho-D-glyceroyl phosphate. ATP + 3-Phospho-D-glycerate <=> ADP + 3-Phospho-D-glyceroyl phosphate (R01512, EC 2.7.2.3). Catalysed by phosphoglycerate kinase: NQK81_08150.
3) 3-Phospho-D-glyceroyl phosphate <=> D-Glyceraldehyde 3-phosphate. D-Glyceraldehyde 3-phosphate + Orthophosphate + NAD+ <=> 3-Phospho-D-glyceroyl phosphate + NADH + H+ (R01061, EC 1.2.1.12). Catalysed by glyceraldehyde 3-phosphate dehydrogenase (phosphorylating): gap (NQK81_08155).
4) D-Glyceraldehyde 3-phosphate <=> Glycerone phosphate (R01015, EC 5.3.1.1). Catalysed by triosephosphate isomerase (TIM): tpiA (NQK81_08145).
5) D-Glyceraldehyde 3-phosphate + Glycerone phosphate <=> D-Fructose 1,6-bisphosphate. D-Fructose 1,6-bisphosphate <=> Glycerone phosphate + D-Glyceraldehyde 3-phosphate (R01068, EC 4.1.2.13). Catalysed by fructose-bisphosphate aldolase, class II: fbaA (NQK81_24280), NQK81_40890.
6) D-Fructose 1,6-bisphosphate <=> D-Fructose 6-phosphate. D-Fructose 1,6-bisphosphate + H2O <=> D-Fructose 6-phosphate + Orthophosphate (R00762, EC 3.1.3.11). Catalysed by fructose-1,6-bisphosphatase II: glpX (NQK81_31615).
7) D-Fructose 6-phosphate + D-Glyceraldehyde 3-phosphate <=> D-Erythrose 4-phosphate + D-Xylulose 5-phosphate. Reaction R01067 (tkt, NQK81_38420), as in step 8 of module M00004.
8) D-Erythrose 4-phosphate + Glycerone phosphate <=> Sedoheptulose 1,7-bisphosphate. Sedoheptulose 1,7-bisphosphate <=> Glycerone phosphate + D-Erythrose 4-phosphate (R01829, EC 4.1.2.13). Catalysed by fructose-bisphosphate aldolase, class II: fbaA, NQK81_40890.
9) From the product of step 7: D-Erythrose 4-phosphate + D-Fructose 6-phosphate <=> Sedoheptulose 7-phosphate + D-Glyceraldehyde 3-phosphate. Reaction R08575 (tal), as in step 7 of module M00004.
10) From the product of step 8: Sedoheptulose 1,7-bisphosphate <=> Sedoheptulose 7-phosphate. Reaction R01845. No gene is listed for this step.
11) Sedoheptulose 7-phosphate + D-Glyceraldehyde 3-phosphate <=> D-Ribose 5-phosphate + D-Xylulose 5-phosphate. Reaction R01641 (tkt, NQK81_38420), as in step 6 of module M00004.
12) D-Ribose 5-phosphate <=> D-Ribulose 5-phosphate. Reaction R01056 (NQK81_13035, NQK81_22465, NQK81_33745), as in step 5 of module M00004.
13) From the product of step 11: D-Xylulose 5-phosphate <=> D-Ribulose 5-phosphate. Reaction R01529 (rpe), as in step 4 of module M00004.
14) D-Ribulose 5-phosphate <=> D-Ribulose 1,5-bisphosphate. Reaction R01523. No gene is listed for this step.

Methylaspartate cycle (module M00740, partly present):
1) Oxaloacetate + Acetyl-CoA <=> Citrate. Citrate + CoA <=> Acetyl-CoA + H2O + Oxaloacetate (R00351, EC 2.3.3.1). Catalysed by citrate synthase: NQK81_29385, NQK81_29565.
2) Citrate <=> cis-Aconitate. Citrate <=> cis-Aconitate + H2O (R01325, EC 4.2.1.3). Catalysed by aconitate hydratase: NQK81_03760.
3) cis-Aconitate <=> Isocitrate. Isocitrate <=> cis-Aconitate + H2O (R01900, EC 4.2.1.3). Catalysed by aconitate hydratase: NQK81_03760.
4) Isocitrate <=> Oxalosuccinate. Isocitrate + NADP+ <=> Oxalosuccinate + NADPH + H+ (R01899, EC 1.1.1.42). Catalysed by isocitrate dehydrogenase: NQK81_18695.
5) Oxalosuccinate <=> 2-Oxoglutarate. Oxalosuccinate <=> 2-Oxoglutarate + CO2 (R00268, EC 1.1.1.42). Catalysed by isocitrate dehydrogenase: NQK81_18695.
6) 2-Oxoglutarate <=> L-Glutamate. L-Glutamate + NADP+ + H2O <=> 2-Oxoglutarate + Ammonia + NADPH + H+ (R00248, EC 1.4.1.13, 1.4.1.3). Catalysed by glutamate dehydrogenase (NAD(P)+): NQK81_03830; glutamate synthase (NADPH) large chain: gltB (NQK81_14525), gltB (NQK81_38605); glutamate synthase (NADPH) small chain: NQK81_14530, NQK81_38610.
7) L-Glutamate <=> L-threo-3-Methylaspartate. L-threo-3-Methylaspartate <=> L-Glutamate (R00262, EC 5.4.99.1). Catalysed by methylaspartate mutase sigma subunit: NQK81_06805; methylaspartate mutase epsilon subunit: NQK81_06800.
8) L-threo-3-Methylaspartate <=> Mesaconate. Reaction R03696. No gene is listed for this step.
9) Mesaconate <=> 2-Methylfumaryl-CoA. Reaction R10904. No gene is listed for this step.
10) 2-Methylfumaryl-CoA <=> L-erythro-3-Methylmalyl-CoA. Reaction R05076. No gene is listed for this step.
11) L-erythro-3-Methylmalyl-CoA <=> Glyoxylate. Propanoyl-CoA + Glyoxylate <=> L-erythro-3-Methylmalyl-CoA (R00934, EC 4.1.3.24). Catalysed by malyl-CoA/(S)-citramalyl-CoA lyase: NQK81_25995.
12) Glyoxylate + Acetyl-CoA <=> L-Malyl-CoA. L-Malyl-CoA <=> Acetyl-CoA + Glyoxylate (R00473, EC 4.1.3.24). Catalysed by malyl-CoA/(S)-citramalyl-CoA lyase: NQK81_25995.
13) L-Malyl-CoA <=> (S)-Malate. Reaction R10612. No gene is listed for this step.
14) (S)-Malate <=> Oxaloacetate. (S)-Malate + NAD+ <=> Oxaloacetate + NADH + H+ (R00342, EC 1.1.1.37). Catalysed by malate dehydrogenase: NQK81_00370.

Reductive citrate cycle (Arnon-Buchanan cycle) (module M00173, partly present):
1) Acetyl-CoA <=> Pyruvate. 2 Reduced ferredoxin + Acetyl-CoA + CO2 + 2 H+ <=> 2 Oxidized ferredoxin + Pyruvate + CoA (R01196, EC 1.2.7.11). Catalysed by 2-oxoglutarate/2-oxoacid ferredoxin oxidoreductase subunit alpha: NQK81_20085; 2-oxoglutarate/2-oxoacid ferredoxin oxidoreductase subunit beta: NQK81_20090.
2) Pyruvate <=> Phosphoenolpyruvate. Reaction R00199 or R00206. No gene is listed for this step.
3) Phosphoenolpyruvate <=> Oxaloacetate. Reaction R00345. No gene is listed for this step.
* Alternative to steps 2-3: Pyruvate <=> Oxaloacetate. ATP + Pyruvate + HCO3- <=> ADP + Orthophosphate + Oxaloacetate (R00344, EC 6.4.1.1). Catalysed by pyruvate carboxylase: NQK81_36125.
4) Oxaloacetate <=> (S)-Malate. Reaction R00342 (NQK81_00370), as in step 14 of module M00740.
5) (S)-Malate <=> Fumarate. (S)-Malate <=> Fumarate + H2O (R01082, EC 4.2.1.2). Catalysed by fumarate hydratase, class I: NQK81_09605; fumarate hydratase, class II: NQK81_31600.
6) Fumarate <=> Succinate. Quinone + Succinate <=> Hydroquinone + Fumarate (R02164, EC 1.3.5.1). Catalysed by succinate dehydrogenase flavoprotein subunit: NQK81_10650, sdhA (NQK81_18605); succinate dehydrogenase iron-sulfur subunit: NQK81_10645, NQK81_18610; succinate dehydrogenase cytochrome b subunit: sdhC (NQK81_18595); succinate dehydrogenase membrane anchor subunit: NQK81_18600.
7) Succinate <=> Succinyl-CoA. ATP + Succinate + CoA <=> ADP + Orthophosphate + Succinyl-CoA (R00405, EC 6.2.1.5). Catalysed by succinyl-CoA synthetase alpha subunit: sucD (NQK81_18890), sucD (NQK81_44185); succinyl-CoA synthetase beta subunit: sucC (NQK81_18895), sucC (NQK81_44190).
8) Succinyl-CoA <=> 2-Oxoglutarate. 2 Reduced ferredoxin + Succinyl-CoA + CO2 + 2 H+ <=> 2 Oxidized ferredoxin + 2-Oxoglutarate + CoA (R01197, EC 1.2.7.11, 1.2.7.3). Catalysed by 2-oxoglutarate/2-oxoacid ferredoxin oxidoreductase subunit alpha: NQK81_20085; 2-oxoglutarate/2-oxoacid ferredoxin oxidoreductase subunit beta: NQK81_20090.
9) 2-Oxoglutarate <=> Isocitrate. Isocitrate + NADP+ <=> 2-Oxoglutarate + CO2 + NADPH + H+ (R00267, EC 1.1.1.42). Catalysed by isocitrate dehydrogenase: NQK81_18695.
10) Isocitrate <=> cis-Aconitate. Reaction R01900 (NQK81_03760), as in step 3 of module M00740.
11) cis-Aconitate <=> Citrate. Reaction R01325 (NQK81_03760), as in step 2 of module M00740.
12) Citrate <=> (3S)-Citryl-CoA. Reaction R01322. No gene is listed for this step.
13) (3S)-Citryl-CoA <=> Oxaloacetate + Acetyl-CoA. Reaction R00354. No gene is listed for this step.

Catechol meta-cleavage, catechol => acetyl-CoA / 4-methylcatechol => propanoyl-CoA (module M00569, partly present):
1) Catechol <=> 2-Hydroxymuconate semialdehyde. Reaction R00816. No gene is listed for this step.
2) 2-Hydroxymuconate semialdehyde <=> 2-Hydroxymuconate. 2-Hydroxymuconate semialdehyde + NAD+ + H2O <=> 2-Hydroxymuconate + NADH + H+ (R02762, EC 1.2.1.85). Catalysed by aminomuconate-semialdehyde/2-hydroxymuconate-6-semialdehyde dehydrogenase: NQK81_00845.
3) 2-Hydroxymuconate <=> gamma-Oxalocrotonate (R03966, EC 5.3.2.6). Catalysed by 4-oxalocrotonate tautomerase: NQK81_23250, NQK81_41835.
4) gamma-Oxalocrotonate <=> 2-Hydroxy-2,4-pentadienoate. gamma-Oxalocrotonate <=> 2-Hydroxy-2,4-pentadienoate + CO2 (R02602, EC 4.1.1.77). Catalysed by 2-oxo-3-hexenedioate decarboxylase: NQK81_00865, NQK81_28575.
5) 2-Hydroxy-2,4-pentadienoate <=> 4-Hydroxy-2-oxopentanoate. 2-Hydroxy-2,4-pentadienoate + H2O <=> 4-Hydroxy-2-oxopentanoate (R02601, EC 4.2.1.80). Catalysed by 2-keto-4-pentenoate hydratase: NQK81_00850, NQK81_28570.
6) 4-Hydroxy-2-oxopentanoate <=> Pyruvate + Acetaldehyde. Acetaldehyde + Pyruvate <=> 4-Hydroxy-2-oxopentanoate (R00750, EC 4.1.3.39). Catalysed by 4-hydroxy 2-oxovalerate aldolase: dmpG (NQK81_00860), dmpG (NQK81_04125).
7) Acetaldehyde <=> Acetyl-CoA. Acetaldehyde + CoA + NAD+ <=> Acetyl-CoA + NADH + H+ (R00228, EC 1.2.1.10). Catalysed by acetaldehyde dehydrogenase: NQK81_00855, NQK81_04130.
8) New starting compound: 4-Methylcatechol <=> 2-Hydroxy-5-methyl-cis,cis-muconic semialdehyde. Reaction R05295. No gene is listed for this step.
9) 2-Hydroxy-5-methyl-cis,cis-muconic semialdehyde <=> 2-Hydroxy-5-methyl-cis,cis-muconate. 2-Hydroxy-5-methyl-cis,cis-muconic semialdehyde + NAD+ + H2O <=> 2-Hydroxy-5-methyl-cis,cis-muconate + NADH + H+ (R05353, EC 1.2.1.85). Catalysed by aminomuconate-semialdehyde/2-hydroxymuconate-6-semialdehyde dehydrogenase: NQK81_00845.
10) 2-Hydroxy-5-methyl-cis,cis-muconate <=> 2-Oxo-5-methyl-cis-muconate (R05389, EC 5.3.2.6). Catalysed by 4-oxalocrotonate tautomerase: NQK81_23250, NQK81_41835.
11) 2-Oxo-5-methyl-cis-muconate <=> 2-Hydroxy-cis-hex-2,4-dienoate. 2-Oxo-5-methyl-cis-muconate <=> 2-Hydroxy-cis-hex-2,4-dienoate + CO2 (R05374, EC 4.1.1.77). Catalysed by 2-oxo-3-hexenedioate decarboxylase: NQK81_00865, NQK81_28575.
12) 2-Hydroxy-cis-hex-2,4-dienoate <=> 4-Hydroxy-2-oxohexanoic acid. Reaction R05864. No gene is listed for this step.
13) 4-Hydroxy-2-oxohexanoic acid <=> Pyruvate + Propanal. Reaction R05298. No gene is listed for this step.
14) Propanal <=> Propanoyl-CoA. Reaction R09097. No gene is listed for this step.

Phenylacetate degradation, phenylaxetate => acetyl-CoA/succinyl-CoA (module M00878, partly present):
1) Phenylacetic acid <=> Phenylacetyl-CoA. ATP + Phenylacetic acid + CoA <=> AMP + Diphosphate + Phenylacetyl-CoA (R02539, EC 6.2.1.30). Catalysed by phenylacetate-CoA ligase: paaF (NQK81_14780).
2) Phenylacetyl-CoA <=> 2-(1,2-Epoxy-1,2-dihydrophenyl)acetyl-CoA. Phenylacetyl-CoA + Oxygen + NADPH + H+ <=> 2-(1,2-Epoxy-1,2-dihydrophenyl)acetyl-CoA + H2O + NADP+ (R09838, EC 1.14.13.149). Catalysed by ring-1,2-phenylacetyl-CoA epoxidase subunit PaaA: paaA (NQK81_14765); ring-1,2-phenylacetyl-CoA epoxidase subunit PaaB: paaB (NQK81_14760); ring-1,2-phenylacetyl-CoA epoxidase subunit PaaC: paaC (NQK81_14755); ring-1,2-phenylacetyl-CoA epoxidase subunit PaaD: paaJ (NQK81_14750); ring-1,2-phenylacetyl-CoA epoxidase subunit PaaE: paaK (NQK81_14745).
3) 2-(1,2-Epoxy-1,2-dihydrophenyl)acetyl-CoA <=> 2-Oxepin-2(3H)-ylideneacetyl-CoA (R09837, EC 5.3.3.18). Catalysed by 2-(1,2-epoxy-1,2-dihydrophenyl)acetyl-CoA isomerase: NQK81_17660, NQK81_29700.
4) 2-Oxepin-2(3H)-ylideneacetyl-CoA <=> 3-Oxo-5,6-dehydrosuberyl-CoA semialdehyde. 2-Oxepin-2(3H)-ylideneacetyl-CoA + H2O <=> 3-Oxo-5,6-dehydrosuberyl-CoA semialdehyde (R09836, EC 3.3.2.12). Catalysed by oxepin-CoA hydrolase / 3-oxo-5,6-dehydrosuberyl-CoA semialdehyde dehydrogenase: paaZ (NQK81_14770).
5) 3-Oxo-5,6-dehydrosuberyl-CoA semialdehyde <=> 3-Oxo-5,6-dehydrosuberyl-CoA. 3-Oxo-5,6-dehydrosuberyl-CoA semialdehyde + NADP+ + H2O <=> 3-Oxo-5,6-dehydrosuberyl-CoA + NADPH + H+ (R09820, EC 1.2.1.91). Catalysed by oxepin-CoA hydrolase / 3-oxo-5,6-dehydrosuberyl-CoA semialdehyde dehydrogenase: paaZ.
6) 3-Oxo-5,6-dehydrosuberyl-CoA <=> 5-Carboxy-2-pentenoyl-CoA. 3-Oxo-5,6-dehydrosuberyl-CoA + CoA <=> 5-Carboxy-2-pentenoyl-CoA + Acetyl-CoA (R09839, EC 2.3.1.223). Catalysed by 2-(1,2-epoxy-1,2-dihydrophenyl)acetyl-CoA isomerase: NQK81_17660, NQK81_29700.
7) 5-Carboxy-2-pentenoyl-CoA <=> (3S)-3-Hydroxyadipyl-CoA. 5-Carboxy-2-pentenoyl-CoA + H2O <=> (3S)-3-Hydroxyadipyl-CoA (R06942, EC 4.2.1.17). Catalysed by enoyl-CoA hydratase: NQK81_20080, NQK81_34165; 3-hydroxyacyl-CoA dehydrogenase / enoyl-CoA hydratase / 3-hydroxybutyryl-CoA epimerase: NQK81_32355.
8) (3S)-3-Hydroxyadipyl-CoA <=> 3-Oxoadipyl-CoA. (3S)-3-Hydroxyadipyl-CoA + NAD+ <=> 3-Oxoadipyl-CoA + NADH + H+ (R06941, EC 1.1.1.157, 1.1.1.35). Catalysed by 3-hydroxybutyryl-CoA dehydrogenase: NQK81_07585, NQK81_23545, NQK81_23880, NQK81_33190; 3-hydroxyacyl-CoA dehydrogenase / enoyl-CoA hydratase / 3-hydroxybutyryl-CoA epimerase: NQK81_32355.
9) 3-Oxoadipyl-CoA <=> Succinyl-CoA. Succinyl-CoA + Acetyl-CoA <=> CoA + 3-Oxoadipyl-CoA (R00829, EC 2.3.1.16). Catalysed by acetyl-CoA acyltransferase: NQK81_09715, NQK81_09835, NQK81_03240, NQK81_09245, NQK81_16455.

Lysine degradation, bacteria, L-lysine => glutarate => succinate/acetyl-CoA (module M00957, partly present):
1) L-Lysine <=> 5-Aminopentanamide. L-Lysine + Oxygen <=> 5-Aminopentanamide + CO2 + H2O (R00449, EC 1.13.12.2). Catalysed by lysine 2-monooxygenase: NQK81_07630, NQK81_42530.
2) 5-Aminopentanamide <=> 5-Aminopentanoate. 5-Aminopentanamide + H2O <=> 5-Aminopentanoate + Ammonia (R02273, EC 3.5.1.30). Catalysed by 5-aminopentanamidase: NQK81_42525.
3) 5-Aminopentanoate <=> 5-Oxopentanoate. 5-Aminopentanoate + 2-Oxoglutarate <=> 5-Oxopentanoate + L-Glutamate (R02274, EC 2.6.1.48). Catalysed by 4-aminobutyrate aminotransferase / (S)-3-amino-2-methylpropionate transaminase / 5-aminovalerate transaminase: gabT (NQK81_16930).
4) 5-Oxopentanoate <=> Glutarate. 5-Oxopentanoate + NAD+ + H2O <=> Glutarate + NADH + H+ (R02401, EC 1.2.1.20). Catalysed by succinate-semialdehyde dehydrogenase / glutarate-semialdehyde dehydrogenase: NQK81_05675, NQK81_10160, NQK81_32435.
5) Glutarate + 2-Oxoglutarate <=> (S)-2-Hydroxyglutarate + Succinate. Reaction R12216. No gene is listed for this step.
6) (S)-2-Hydroxyglutarate <=> 2-Oxoglutarate. (S)-2-Hydroxyglutarate + Quinone <=> 2-Oxoglutarate + Hydroquinone (R12217, EC 1.1.5.13). Catalysed by (S)-2-hydroxyglutarate dehydrogenase: lhgO (NQK81_26645).
7) From the product of step 4: Glutarate <=> Glutaryl-CoA. Reaction R13035. No gene is listed for this step.
8) Glutaryl-CoA <=> Crotonoyl-CoA. Glutaryl-CoA + Electron-transferring flavoprotein <=> Crotonoyl-CoA + Reduced electron-transferring flavoprotein + CO2 (R02488, EC 1.3.8.6). Catalysed by glutaryl-CoA dehydrogenase: NQK81_11385, NQK81_38455.
9) Crotonoyl-CoA <=> (S)-3-Hydroxybutanoyl-CoA. (S)-3-Hydroxybutanoyl-CoA <=> Crotonoyl-CoA + H2O (R03026, EC 4.2.1.17). Catalysed by enoyl-CoA hydratase: NQK81_20080, NQK81_34165; 3-hydroxyacyl-CoA dehydrogenase / enoyl-CoA hydratase / 3-hydroxybutyryl-CoA epimerase: NQK81_32355.
10) (S)-3-Hydroxybutanoyl-CoA <=> Acetoacetyl-CoA. (S)-3-Hydroxybutanoyl-CoA + NAD+ <=> Acetoacetyl-CoA + NADH + H+ (R01975, EC 1.1.1.35). Catalysed by 3-hydroxyacyl-CoA dehydrogenase / enoyl-CoA hydratase / 3-hydroxybutyryl-CoA epimerase: NQK81_32355.
11) Acetoacetyl-CoA <=> Acetyl-CoA. 2 Acetyl-CoA <=> CoA + Acetoacetyl-CoA (R00238, EC 2.3.1.16, 2.3.1.9). Catalysed by acetyl-CoA C-acetyltransferase: NQK81_02350, NQK81_09690, NQK81_09715, NQK81_09835, NQK81_24910, NQK81_31375, NQK81_32350, NQK81_33980; acetyl-CoA acyltransferase: NQK81_09715, NQK81_09835, NQK81_03240, NQK81_09245, NQK81_16455.

F420 biosynthesis, archaea (module M00378, partly present):
1) 5-Amino-6-(1-D-ribitylamino)uracil <=> 5-Amino-5-(4-hydroxybenzyl)-6-(D-ribitylimino)-5,6-dihydrouracil. 5-Amino-6-(1-D-ribitylamino)uracil + L-Tyrosine + S-Adenosyl-L-methionine <=> 5-Amino-5-(4-hydroxybenzyl)-6-(D-ribitylimino)-5,6-dihydrouracil + Iminoglycine + L-Methionine + 5'-Deoxyadenosine (R12161, EC 2.5.1.147). Catalysed by FO synthase: NQK81_13895.
2) 5-Amino-5-(4-hydroxybenzyl)-6-(D-ribitylimino)-5,6-dihydrouracil <=> 7,8-Didemethyl-8-hydroxy-5-deazariboflavin. 5-Amino-5-(4-hydroxybenzyl)-6-(D-ribitylimino)-5,6-dihydrouracil + S-Adenosyl-L-methionine <=> 7,8-Didemethyl-8-hydroxy-5-deazariboflavin + Ammonia + L-Methionine + 5'-Deoxyadenosine (R12162, EC 4.3.1.32). Catalysed by FO synthase: NQK81_13895.
3) New starting compound: (2S)-2-Phospholactate <=> (2S)-Lactyl-2-diphospho-5'-guanosine. (2S)-2-Phospholactate + GTP <=> (2S)-Lactyl-2-diphospho-5'-guanosine + Diphosphate (R09397, EC 2.7.7.68). Catalysed by 2-phospho-L-lactate/phosphoenolpyruvate guanylyltransferase: cofC (NQK81_35960).
4) (2S)-Lactyl-2-diphospho-5'-guanosine + 7,8-Didemethyl-8-hydroxy-5-deazariboflavin <=> Coenzyme F420-0. 7,8-Didemethyl-8-hydroxy-5-deazariboflavin + (2S)-Lactyl-2-diphospho-5'-guanosine <=> Coenzyme F420-0 + GMP (R09398, EC 2.7.8.28). Catalysed by LPPG:FO 2-phospho-L-lactate transferase: cofD (NQK81_17830).
5) Coenzyme F420-0 <=> Coenzyme F420-1. Coenzyme F420-0 + GTP + L-Glutamate <=> Coenzyme F420-1 + GDP + Orthophosphate (R09399, EC 6.3.2.31). Catalysed by dehydro coenzyme F420 reductase / coenzyme F420-0:L-glutamate ligase / coenzyme F420-1:gamma-L-glutamate ligase: NQK81_17835.
6) Coenzyme F420-1 <=> Coenzyme F420. Coenzyme F420-1 + GTP + L-Glutamate <=> Coenzyme F420 + GDP + Orthophosphate (R09400, EC 6.3.2.34). Catalysed by dehydro coenzyme F420 reductase / coenzyme F420-0:L-glutamate ligase / coenzyme F420-1:gamma-L-glutamate ligase: NQK81_17835.

Nicotinate degradation, nicotinate => fumarate (module M00622, partly present):
1) Nicotinate <=> 6-Hydroxynicotinate. Reaction R09473. No gene is listed for this step.
2) 6-Hydroxynicotinate <=> 2,5-Dihydroxypyridine. Reaction R08764. No gene is listed for this step.
3) 2,5-Dihydroxypyridine <=> N-Formylmaleamic acid. 2,5-Dihydroxypyridine + Oxygen <=> N-Formylmaleamic acid (R09125, EC 1.13.11.9). Catalysed by 2,5-dihydroxypyridine 5,6-dioxygenase: NQK81_43040.
4) N-Formylmaleamic acid <=> Maleamate. N-Formylmaleamic acid + H2O <=> Maleamate + Formate (R09126, EC 3.5.1.106). Catalysed by N-formylmaleamate deformylase: NQK81_43080.
5) Maleamate <=> Maleic acid. Reaction R03540. No gene is listed for this step.
6) Maleic acid <=> Fumarate (R01087, EC 5.2.1.1). Catalysed by maleate isomerase: NQK81_32460, NQK81_43045.

Catechol ortho-cleavage, catechol => 3-oxoadipate (module M00568, partly present):
1) Catechol <=> cis,cis-Muconate. Catechol + Oxygen <=> cis,cis-Muconate (R00817, EC 1.13.11.1). Catalysed by catechol 1,2-dioxygenase: catA (NQK81_39920).
2) cis,cis-Muconate <=> (S)-5-Oxo-2,5-dihydrofuran-2-acetate. Reaction R06989. No gene is listed for this step.
3) (S)-5-Oxo-2,5-dihydrofuran-2-acetate <=> 2-Oxo-2,3-dihydrofuran-5-acetate (R06990, EC 5.3.3.4). Catalysed by muconolactone D-isomerase: catC (NQK81_39915).
4) 2-Oxo-2,3-dihydrofuran-5-acetate <=> 3-Oxoadipate. 2-Oxo-2,3-dihydrofuran-5-acetate + H2O <=> 3-Oxoadipate (R02991, EC 3.1.1.24). Catalysed by 3-oxoadipate enol-lactonase: pcaD (NQK81_36590).

Assimilatory nitrate reduction, nitrate => ammonia (module M00531, partly present):
1) Nitrate <=> Nitrite. Nitrite + Acceptor + H2O <=> Nitrate + Reduced acceptor (R00798, EC 1.7.99.-). Catalysed by assimilatory nitrate reductase electron transfer subunit: NQK81_17330; assimilatory nitrate reductase catalytic subunit: NQK81_17335.
2) Nitrite <=> Ammonia. Ammonia + 3 NAD+ + 2 H2O <=> Nitrite + 3 NADH + 3 H+ (R00787, EC 1.7.1.15). Catalysed by nitrite reductase (NADH) large subunit: nirB (NQK81_17320); nitrite reductase (NADH) small subunit: nirD (NQK81_17315).

Further reactions:
* Acetyl-CoA <=> Malonyl-CoA. ATP + Acetyl-CoA + HCO3- <=> ADP + Orthophosphate + Malonyl-CoA (R00742, EC 6.4.1.2). Catalysed by acetyl-CoA/propionyl-CoA/long-chain acyl-CoA carboxylase, biotin carboxylase, biotin carboxyl carrier protein: NQK81_18250.
* 3-Hydroxypropionyl-CoA <=> Propenoyl-CoA. 3-Hydroxypropionyl-CoA <=> Propenoyl-CoA + H2O (R03045, EC 4.2.1.17). Catalysed by enoyl-CoA hydratase: NQK81_20080, NQK81_34165; 3-hydroxyacyl-CoA dehydrogenase / enoyl-CoA hydratase / 3-hydroxybutyryl-CoA epimerase: NQK81_32355.
* Propanoyl-CoA <=> (S)-Methylmalonyl-CoA. ATP + Propanoyl-CoA + HCO3- <=> ADP + Orthophosphate + (S)-Methylmalonyl-CoA (R01859, EC 6.4.1.3). Catalysed by propionyl-CoA carboxylase beta subunit: NQK81_05415; acetyl-CoA/propionyl-CoA/long-chain acyl-CoA carboxylase, biotin carboxylase, biotin carboxyl carrier protein: NQK81_18250; propionyl-CoA/long-chain acyl-CoA carboxylase carboxyl transferase subunit: NQK81_18200; acyl-CoA carboxylase epsilon subunit: NQK81_18205.
* (S)-Methylmalonyl-CoA <=> (R)-Methylmalonyl-CoA. (R)-Methylmalonyl-CoA <=> (S)-Methylmalonyl-CoA (R02765, EC 5.1.99.1). Catalysed by methylmalonyl-CoA/ethylmalonyl-CoA epimerase: mce (NQK81_33975).
* (R)-Methylmalonyl-CoA <=> Succinyl-CoA (R00833, EC 5.4.99.2). Catalysed by methylmalonyl-CoA mutase: scpA (NQK81_18340), NQK81_18345.
* 3-Methylfumaryl-CoA <=> (3S)-Citramalyl-CoA. 3-Methylfumaryl-CoA + H2O <=> (3S)-Citramalyl-CoA (R09282, EC 4.2.1.153). Catalysed by 3-methylfumaryl-CoA hydratase: NQK81_42325.
* (3S)-Citramalyl-CoA <=> Acetyl-CoA + Pyruvate (R00237, EC 4.1.3.25). Catalysed by malyl-CoA/(S)-citramalyl-CoA lyase: NQK81_25995.
* (2S)-Ethylmalonyl-CoA <=> (2R)-Ethylmalonyl-CoA (R09979, EC 5.1.99.1). Catalysed by methylmalonyl-CoA/ethylmalonyl-CoA epimerase: mce.
* (2R)-Ethylmalonyl-CoA <=> (2S)-Methylsuccinyl-CoA (R09292, EC 5.4.99.63). Catalysed by ethylmalonyl-CoA mutase: NQK81_33095.
* L-Lysine <=> D-Lysine (R00460, EC 5.1.1.10). Catalysed by amino-acid racemase: NQK81_33360.
* Glycine <=> L-Serine. 5,10-Methylenetetrahydrofolate + Glycine + H2O <=> Tetrahydrofolate + L-Serine (R00945, EC 2.1.2.1). Catalysed by glycine hydroxymethyltransferase: NQK81_22770, NQK81_36380.
* Hydroxypyruvate <=> D-Glycerate. D-Glycerate + NAD+ <=> Hydroxypyruvate + NADH + H+ (R01388, EC 1.1.1.26). Catalysed by glyoxylate reductase: NQK81_36535.
* D-Glycerate <=> 2-Phospho-D-glycerate. D-Glycerate + ATP <=> 2-Phospho-D-glycerate + ADP (R08572, EC 2.7.1.165). Catalysed by glycerate 2-kinase: NQK81_14705, NQK81_36530.
